MAG9 (Sahak212/metabolic_models): glycolysis II (from fructose 6-phosphate)
Organism: an organism or community that the file does not name
39 reactions and 12 genes.

reaction | equation | compartment | EC | gene rule | PMID
2-phospho-D-glycerate hydro-lyase (phosphoenolpyruvate-forming) | 2-Phospho-D-glycerate <-> H2O + Phosphoenolpyruvate | cytosol | 4.2.1.11 | contig_201_pilon_pilon_211132_212382 or contig_422_pilon_pilon_76864_78099 | -
ATP:pyruvate 2-O-phosphotransferase | H+ + ADP + Phosphoenolpyruvate -> Pyruvate + ATP | cytosol | 2.7.1.40 | contig_201_pilon_pilon_358197_359945 or contig_422_pilon_pilon_75259_73529 | -
ATP:pyruvate,water phosphotransferase | H2O + Pyruvate + ATP -> Phosphate + 3 H+ + AMP + Phosphoenolpyruvate | cytosol | 2.7.9.2 | - | -
GTP:pyruvate 2-O-phosphotransferase | H+ + Phosphoenolpyruvate + GDP -> Pyruvate + GTP | cytosol | 2.7.1.40 | contig_201_pilon_pilon_358197_359945 or contig_422_pilon_pilon_75259_73529 | -
CTP:pyruvate 2-O-phosphotransferase | H+ + Phosphoenolpyruvate + CDP -> Pyruvate + CTP | cytosol | 2.7.1.40 | contig_201_pilon_pilon_358197_359945 or contig_422_pilon_pilon_75259_73529 | -
CTP:D-fructose-6-phosphate 1-phosphotransferase | CTP + D-fructose-6-phosphate -> H+ + CDP + D-fructose-1,6-bisphosphate | cytosol | 2.7.1.11 | contig_201_pilon_pilon_357229_358173 or scaffold_413_pilon_pilon_89015_90097 | -
D-Fructose-1,6-bisphosphate 1-phosphohydrolase | H2O + D-fructose-1,6-bisphosphate -> Phosphate + D-fructose-6-phosphate | cytosol | 3.1.3.11 | contig_156_pilon_pilon_186683_185595 | -
ATP:D-fructose-6-phosphate 1-phosphotransferase | ATP + D-fructose-6-phosphate -> H+ + ADP + D-fructose-1,6-bisphosphate | cytosol | 2.7.1.11 | contig_201_pilon_pilon_357229_358173 or scaffold_413_pilon_pilon_89015_90097 | -
D-fructose-1,6-bisphosphate D-glyceraldehyde-3-phosphate-lyase (glycerone-phosphate-forming) | D-fructose-1,6-bisphosphate <-> Glycerone-phosphate + Glyceraldehyde3-phosphate | cytosol | 4.1.2.13, 4.1.2.7 | contig_64_pilon_pilon_317861_317013 | -
D-glyceraldehyde-3-phosphate aldose-ketose-isomerase | Glyceraldehyde3-phosphate <-> Glycerone-phosphate | cytosol | 5.3.1.1 | contig_201_pilon_pilon_208757_209494 | -
Sedoheptulose 1,7-bisphosphate D-glyceraldehyde-3-phosphate-lyase | Sedoheptulose 1,7-bisphosphate <-> Glycerone-phosphate + D-Erythrose4-phosphate | cytosol | 4.1.2.13, 4.1.2.7 | contig_64_pilon_pilon_317861_317013 | -
D-Fructose 1-phosphate D-glyceraldehyde-3-phosphate-lyase | D-fructose-1-phosphate <-> Glycerone-phosphate + D-Glyceraldehyde | cytosol | 4.1.2.13, 4.1.2.7 | contig_64_pilon_pilon_317861_317013 | -
beta-D-fructose-1,6-bisphosphate D-glyceraldehyde-3-phosphate-lyase (glycerone-phosphate-forming) | 1,6-di-O-phosphonato-beta-D-fructofuranose <-> Glycerone-phosphate + Glyceraldehyde3-phosphate | cytosol | 4.1.2.13, 4.1.2.7 | contig_64_pilon_pilon_317861_317013 | -
D-Glyceraldehyde-3-phosphate:NAD+ oxidoreductase(phosphorylating) | Phosphate + NAD + Glyceraldehyde3-phosphate <-> H+ + NADH + 1,3-Bisphospho-D-glycerate | cytosol | 1.2.1.12 | contig_201_pilon_pilon_206429_207433 | -
ATP:3-phospho-D-glycerate 1-phosphotransferase | ATP + 3-Phosphoglycerate <-> ADP + 1,3-Bisphospho-D-glycerate | cytosol | 2.7.2.3 | contig_201_pilon_pilon_207457_208623 | -
UTP:D-fructose-6-phosphate 1-phosphotransferase | UTP + D-fructose-6-phosphate -> H+ + UDP + D-fructose-1,6-bisphosphate | cytosol | 2.7.1.11 | contig_201_pilon_pilon_357229_358173 or scaffold_413_pilon_pilon_89015_90097 | -
ITP:D-fructose-6-phosphate 1-phosphotransferase | ITP + D-fructose-6-phosphate -> H+ + IDP + D-fructose-1,6-bisphosphate | cytosol | 2.7.1.11 | contig_201_pilon_pilon_357229_358173 or scaffold_413_pilon_pilon_89015_90097 | -
ITP:pyruvate 2-O-phosphotransferase | H+ + Phosphoenolpyruvate + IDP -> Pyruvate + ITP | cytosol | 2.7.1.40 | contig_201_pilon_pilon_358197_359945 or contig_422_pilon_pilon_75259_73529 | -
ITP:Sedoheptulose 7-phosphate 1-phosphotransferase | ITP + Sedoheptulose7-phosphate -> H+ + IDP + Sedoheptulose 1,7-bisphosphate | cytosol | 2.7.1.11 | contig_201_pilon_pilon_357229_358173 or scaffold_413_pilon_pilon_89015_90097 | -
ITP:D-Tagatose 6-phosphate 1-phosphotransferase | ITP + D-Tagatose 6-phosphate -> H+ + IDP + D-Tagatose 1,6-biphosphate | cytosol | 2.7.1.11 | contig_201_pilon_pilon_357229_358173 or scaffold_413_pilon_pilon_89015_90097 | -
ITP:D-fructose-6-phosphate 1-phosphotransferase | ITP + 6-O-phosphonato-beta-D-fructofuranose -> H+ + IDP + 1,6-di-O-phosphonato-beta-D-fructofuranose | cytosol | 2.7.1.11 | contig_201_pilon_pilon_357229_358173 or scaffold_413_pilon_pilon_89015_90097 | -
beta-D-Fructose 1,6-bisphosphate 1-phosphohydrolase | H2O + 1,6-di-O-phosphonato-beta-D-fructofuranose -> Phosphate + 6-O-phosphonato-beta-D-fructofuranose | cytosol | 3.1.3.11 | contig_156_pilon_pilon_186683_185595 | -
CTP:D-fructose-6-phosphate 1-phosphotransferase | CTP + 6-O-phosphonato-beta-D-fructofuranose -> H+ + CDP + 1,6-di-O-phosphonato-beta-D-fructofuranose | cytosol | 2.7.1.11 | contig_201_pilon_pilon_357229_358173 or scaffold_413_pilon_pilon_89015_90097 | -
Fructose-bisphosphatase | H2O + 1,6-di-O-phosphonato-beta-D-fructofuranose -> Phosphate + D-fructose-6-phosphate | cytosol | 3.1.3.11 | contig_156_pilon_pilon_186683_185595 | -
UTP:D-fructose-6-phosphate 1-phosphotransferase | UTP + 6-O-phosphonato-beta-D-fructofuranose -> H+ + UDP + 1,6-di-O-phosphonato-beta-D-fructofuranose | cytosol | 2.7.1.11 | contig_201_pilon_pilon_357229_358173 or scaffold_413_pilon_pilon_89015_90097 | -
ATP:D-fructose-6-phosphate 1-phosphotransferase | ATP + 6-O-phosphonato-beta-D-fructofuranose -> H+ + ADP + 1,6-di-O-phosphonato-beta-D-fructofuranose | cytosol | 2.7.1.11 | contig_201_pilon_pilon_357229_358173 or scaffold_413_pilon_pilon_89015_90097 | -
CTP:Sedoheptulose 7-phosphate 1-phosphotransferase | CTP + Sedoheptulose7-phosphate -> H+ + CDP + Sedoheptulose 1,7-bisphosphate | cytosol | 2.7.1.11 | contig_201_pilon_pilon_357229_358173 or scaffold_413_pilon_pilon_89015_90097 | -
CTP:D-Tagatose 6-phosphate 1-phosphotransferase | CTP + D-Tagatose 6-phosphate -> H+ + CDP + D-Tagatose 1,6-biphosphate | cytosol | 2.7.1.11 | contig_201_pilon_pilon_357229_358173 or scaffold_413_pilon_pilon_89015_90097 | -
UTP:pyruvate 2-O-phosphotransferase | H+ + UDP + Phosphoenolpyruvate -> Pyruvate + UTP | cytosol | 2.7.1.40 | contig_201_pilon_pilon_358197_359945 or contig_422_pilon_pilon_75259_73529 | -
UTP:Sedoheptulose 7-phosphate 1-phosphotransferase | UTP + Sedoheptulose7-phosphate -> H+ + UDP + Sedoheptulose 1,7-bisphosphate | cytosol | 2.7.1.11 | contig_201_pilon_pilon_357229_358173 or scaffold_413_pilon_pilon_89015_90097 | -
UTP:D-Tagatose 6-phosphate 1-phosphotransferase | UTP + D-Tagatose 6-phosphate -> H+ + UDP + D-Tagatose 1,6-biphosphate | cytosol | 2.7.1.11 | contig_201_pilon_pilon_357229_358173 or scaffold_413_pilon_pilon_89015_90097 | -
dATP:pyruvate 2-O-phosphotransferase | H+ + Phosphoenolpyruvate + dADP -> Pyruvate + dATP | cytosol | 2.7.1.40 | contig_201_pilon_pilon_358197_359945 or contig_422_pilon_pilon_75259_73529 | -
dGTP:pyruvate 2-O-phosphotransferase | H+ + Phosphoenolpyruvate + dGDP -> Pyruvate + dGTP | cytosol | 2.7.1.40 | contig_201_pilon_pilon_358197_359945 or contig_422_pilon_pilon_75259_73529 | -
NTP:pyruvate O2-phosphotransferase | H+ + Phosphoenolpyruvate + NDP -> Pyruvate + NTP | cytosol | 2.7.1.40 | contig_201_pilon_pilon_358197_359945 or contig_422_pilon_pilon_75259_73529 | -
2,3-bisphospho-D-glycerate 2-phosphohydrolase | H2O + DPG -> Phosphate + 2 H+ + 3-Phosphoglycerate | cytosol | 5.4.2.11, 3.1.3.13 | - | -
2-Phospho-D-glycerate 2,3-phosphomutase | 2-Phospho-D-glycerate <-> 3-Phosphoglycerate | cytosol | 5.4.2.12 | contig_201_pilon_pilon_209530_211056 | -
ATP:Sedoheptulose 7-phosphate 1-phosphotransferase | ATP + Sedoheptulose7-phosphate -> H+ + ADP + Sedoheptulose 1,7-bisphosphate | cytosol | 2.7.1.11 | contig_201_pilon_pilon_357229_358173 or scaffold_413_pilon_pilon_89015_90097 | -
ATP:D-tagatose-6-phosphate 1-phosphotransferase | ATP + D-Tagatose 6-phosphate -> H+ + ADP + D-Tagatose 1,6-biphosphate | cytosol | 2.7.1.11 | contig_201_pilon_pilon_357229_358173 or scaffold_413_pilon_pilon_89015_90097 | -
3-Phospho-D-erythronate hydro-lyase | 3-Phospho-D-erythronate <-> H2O + Phosphoenol-4-deoxy-3-tetrulosonate | cytosol | 4.2.1.11 | contig_201_pilon_pilon_211132_212382 or contig_422_pilon_pilon_76864_78099 | -

Genes: contig_201_pilon_pilon_358197_359945, contig_422_pilon_pilon_75259_73529, contig_201_pilon_pilon_211132_212382, contig_422_pilon_pilon_76864_78099, contig_201_pilon_pilon_357229_358173, scaffold_413_pilon_pilon_89015_90097, contig_156_pilon_pilon_186683_185595, contig_201_pilon_pilon_208757_209494, contig_201_pilon_pilon_206429_207433, contig_64_pilon_pilon_317861_317013, contig_201_pilon_pilon_207457_208623, contig_201_pilon_pilon_209530_211056